One subsystem of SRR9205777.asm1 (Gibbons-Lab/2021_microbiome_course_data), a genome-scale metabolic model of an organism or community that the file does not name: 5 reactions and 3 genes.
The model file names no subsystems; reactions are grouped by the subsystem or pathway that their identifiers have in BiGG, VMH, KEGG or MetaCyc, so a group may be only a fragment of its pathway.

1. Adenosine 5'-phosphosulfate reductase;, EC 1.8.4.10
   Adenosine 5'-phosphosulfate + Reduced thioredoxin -> AMP + 2 H+ + Sulfite + Oxidized thioredoxin  (cytosol)
   Genes: k141_27_23 or k141_75_99

2. FMNH2 dependent monooxygenase
   Reduced FMN + O2 + Taurine -> Aminoacetaldehyde + FMN C17H19N4O9P + H2O + H+ + Sulfite  (cytosol)

3. Aminoacetaldehyde oxidation
   Aminoacetaldehyde + H2O + Nicotinamide adenine dinucleotide <-> Glycine + 2 H+ + Nicotinamide adenine dinucleotide - reduced  (cytosol)

4. Metanesulfonate reductase  NADPH2, EC 1.8.2.2
   Methanethiol + 3 H2O + 3 Nicotinamide adenine dinucleotide phosphate <-> 4 H+ + Methanesulfonate + 3 Nicotinamide adenine dinucleotide phosphate - reduced  (cytosol)

5. Sulfite reductase (menaquinol) periplasmic
   2 H+ [periplasm] + 3 Menaquinol 8 [cytosol] + Sulfite [periplasm] -> 3 H2O [periplasm] + Hydrogen sulfide [periplasm] + 3 Menaquinone 8 [cytosol]
   Genes: k141_25_62

Genes: k141_27_23, k141_75_99, k141_25_62

Subsystem: Sulfur metabolism